One subsystem of KBase model GCF_000017585.1, a genome-scale metabolic model of Campylobacter hominis ATCC BAA-381: 18 reactions and 9 genes.
The model file names no subsystems; reactions are grouped by the subsystem or pathway that their identifiers have in BiGG, VMH, KEGG or MetaCyc, so a group may be only a fragment of its pathway.

reaction | equation | compartment | EC | gene rule | PMID
phosphoenolpyruvate:D-arabinose-5-phosphate C-(1-carboxyvinyl)transferase (phosphate-hydrolysing, 2-carboxy-2-oxoethyl-forming) | H2O + Phosphoenolpyruvate + D-Arabinose5-phosphate -> Phosphate + 3-Deoxy-D-manno-octulosonate8-phosphate | cytosol | 2.5.1.55, 4.1.2.16 | CHAB381_RS00285 | -
3-Deoxy-D-manno-octulosonate-8-phosphate 8-phosphohydrolase | H2O + 3-Deoxy-D-manno-octulosonate8-phosphate -> Phosphate + KDO | cytosol | 3.1.3.45 | CHAB381_RS01485 | -
CTP:3-deoxy-D-manno-octulosonate cytidylyltransferase | CTP + KDO -> PPi + H+ + CMP-KDO | cytosol | 2.7.7.38 | CHAB381_RS04760 | -
CMP-3-deoxy-D-manno-oct-2-ulosonate:(KDO)-lipid IVA 3-deoxy-D-manno-oct-2-ulosonate transferase | CMP-KDO + KDO-lipid IV(A) -> CMP + H+ + kdo2-lipid iva | cytosol | 2.4.99.13 | - | -
Endotoxin Synthesis (lauroyl transferase) | kdo2-lipid iva + Dodecanoyl-ACP -> Lauroyl-KDO2-lipid IV(A) + ACP | cytosol | 2.3.1.-, 2.3.1.241 | CHAB381_RS03105 | -
Endotoxin Synthesis (myristoyl transferase) | Lauroyl-KDO2-lipid IV(A) + Myristoyl-ACP -> kdo2-lipid a + ACP | cytosol | 2.3.1.- | - | -
CMP-3-deoxy-D-manno-oct-2-ulosonate:lipid IVA 3-deoxy-D-manno-oct-2-ulosonate transferase | CMP-KDO + Lipid IV(A) -> CMP + H+ + KDO-lipid IV(A) | cytosol | 2.4.99.12 | - | -
(R)-3-Hydroxytetradecanoly-[acyl-carrier-protein]:UDP-N-acetyl-glucosamine 3-O-(3-hydroxytetradecanoyl)transferase | UDP-N-acetylglucosamine + H+ + HMA -> UDP-3-O-(beta-hydroxymyristoyl)-N-acetylglucosamine + ACP | cytosol | 2.3.1.129 | CHAB381_RS06330 | -
UDP-3-O-[(3R)-3-hydroxymyristoyl]-N-acetylglucosamine amidohydrolase | H2O + UDP-3-O-(beta-hydroxymyristoyl)-N-acetylglucosamine <-> Acetate + UDP-3-O-(beta-hydroxymyristoyl)-D-glucosamine | cytosol | 3.5.1.108 | CHAB381_RS07875 | -
(3R)-3-hydroxymyristoyl-[acyl-carrier protein]:UDP-3-O-[(3R)-3-hydroxymyristoyl]-alpha-D-glucosamine N-acetyltransferase | UDP-3-O-(beta-hydroxymyristoyl)-D-glucosamine + HMA -> UDP-2,3-bis(3-hydroxytetradecanoyl)glucosamine + ACP | cytosol | 2.3.1.191 | CHAB381_RS05430 | -
UDP-2,3-bis(3-hydroxytetradecanoyl)glucosamine:2,3-bis-(3-hydroxytetradecanoyl)-alpha-D-glucosaminyl-1-phosphate 2,3-bis(3-hydroxytetradecanoyl)-glucosaminyltransferase | UDP-2,3-bis(3-hydroxytetradecanoyl)glucosamine + Lipid X <-> UDP + Lipid A disaccharide | cytosol | 2.4.1.182 | CHAB381_RS06140 | -
ATP:2,3,2',3'-tetrakis(3-hydroxytetradecanoyl)-D-glucosaminyl-beta-D-1,6-glucosaminyl-alpha-phosphate 4-O'-phosphotransferase | ATP + Lipid A disaccharide <-> ADP + H+ + Lipid IV(A) | cytosol | 2.7.1.130 | CHAB381_RS04780 | -
UDP-2,3-bis[(3R)-3-hydroxymyristoyl]-alpha-D-glucosamine 2,3-bis[(3R)-3-hydroxymyristoyl]-beta-D-glucosaminyl 1-phosphate phosphohydrolase | H2O + UDP-2,3-bis(3-hydroxytetradecanoyl)glucosamine -> 2 H+ + UMP + Lipid X | cytosol | 3.6.1.54 | - | -
D-glycero-beta-D-manno-heptose-7-phosphate aldose-ketose-isomerase | Sedoheptulose7-phosphate -> D-Glycero-D-manno-heptose7-phosphate | cytosol | 5.3.1.28 | - | -
ATP:D-glycero-beta-D-manno-heptose 7-phosphate 1-phosphotransferase | ATP + D-Glycero-D-manno-heptose7-phosphate -> ADP + H+ + D-Glycero-D-manno-heptose1-7-bisphosphate | cytosol | 2.7.1.167 | - | -
D-glycero-beta-D-manno-heptose 1,7-bisphosphate 7-phosphohydrolase | H2O + D-Glycero-D-manno-heptose1-7-bisphosphate -> Phosphate + D-Glycero-D-manno-heptose1-phosphate | cytosol | 3.1.3.82 | - | -
ATP:D-glycero-beta-D-manno-heptose 1-phosphate adenylyltransferase | ATP + D-Glycero-D-manno-heptose1-phosphate -> PPi + ADP-D-glycero-D-manno-heptose | cytosol | 2.7.7.70 | - | -
ADP-D-glycero-D-manno-heptose 6-epimerase | ADP-D-glycero-D-manno-heptose -> ADP-L-glycero-D-manno-heptose | cytosol | 5.1.3.20 | - | -

Genes: CHAB381_RS04780, CHAB381_RS00285, CHAB381_RS01485, CHAB381_RS06140, CHAB381_RS05430, CHAB381_RS07875, CHAB381_RS04760, CHAB381_RS03105, CHAB381_RS06330

Subsystem: Lipopolysaccharide biosynthesis